One subsystem of GCF_051064475.1 (pascalaldo/bigg_models_data), a genome-scale metabolic model of an organism or community that the file does not name: 3 reactions and 2 genes.
The model file names no subsystems; reactions are grouped by the subsystem or pathway that their identifiers have in BiGG, VMH, KEGG or MetaCyc, so a group may be only a fragment of its pathway.

reaction | equation | compartment | EC | gene rule | PMID
SERDA | L-Serine => 2-aminoprop-2-enoate + H2O + H+ | cytosol | - | CLOINNGCF_051064475_09585 | -
APDH | 2-aminoprop-2-enoate + H2O + H+ => Ammonium + Pyruvate | cytosol | - | - | -
Serine racemase | L-Serine <=> D-Serine | cytosol | 5.1.1.10, 5.1.1.18 | CLOINNGCF_051064475_14670 | -

Subsystem: Glycine, serine and threonine metabolism